SRR9206002.asm1 (Gibbons-Lab/2021_microbiome_course_data): Threonine and Lysine Metabolism
Organism: an organism or community that the file does not name
15 reactions and 16 genes.
The model file names no subsystems; reactions are grouped by the subsystem or pathway that their identifiers have in BiGG, VMH, KEGG or MetaCyc, so a group may be only a fragment of its pathway.

reaction | equation | compartment | EC | gene rule | PMID
APPLDHr: Aminopropanol dehydrogenase reversible | Aminoacetone + H+ + Nicotinamide adenine dinucleotide - reduced <-> 1-Aminopropan-2-ol + Nicotinamide adenine dinucleotide | cytosol | 1.1.1.75, 2.3.1.37 | - | -
ASPK: Aspartate kinase | L-Aspartate + ATP <-> 4-Phospho-L-aspartate + ADP | cytosol | 2.7.2.4 | k141_15_183 | -
ASAD: Aspartate-semialdehyde dehydrogenase | L-Aspartate 4-semialdehyde + Nicotinamide adenine dinucleotide phosphate + Phosphate <-> 4-Phospho-L-aspartate + H+ + Nicotinamide adenine dinucleotide phosphate - reduced | cytosol | 1.2.1.11 | k141_1_20 | -
ATHRDHr: L-allo-threonine dehydrogenase | L-Allo-threonine + Nicotinamide adenine dinucleotide phosphate <-> L-2-Amino-3-oxobutanoate + H+ + Nicotinamide adenine dinucleotide phosphate - reduced | cytosol | 1.1.1.381 | - | -
HSDy: Homoserine dehydrogenase (NADPH) | L-Homoserine + Nicotinamide adenine dinucleotide phosphate <-> L-Aspartate 4-semialdehyde + H+ + Nicotinamide adenine dinucleotide phosphate - reduced | cytosol | 1.1.1.3 | k141_15_182 or k141_15_183 | -
DHDPS: Dihydrodipicolinate synthase | L-Aspartate 4-semialdehyde + Pyruvate -> 2,3-Dihydrodipicolinate + 2 H2O + H+ | cytosol | - | k141_36_78 | -
DHDPRy: Dihydrodipicolinate reductase (NADPH) | 2,3-Dihydrodipicolinate + H+ + Nicotinamide adenine dinucleotide phosphate - reduced -> Nicotinamide adenine dinucleotide phosphate + 2,3,4,5-Tetrahydrodipicolinate | cytosol | 1.3.1.26 | k141_36_77 | -
THDPS: Tetrahydrodipicolinate succinylase | H2O + Succinyl-CoA + 2,3,4,5-Tetrahydrodipicolinate -> Coenzyme A + N-Succinyl-2-L-amino-6-oxoheptanedioate | cytosol | 2.3.1.117 | k141_16_45 | -
SDPTA: Succinyldiaminopimelate transaminase | 2-Oxoglutarate + N-Succinyl-LL-2,6-diaminoheptanedioate <-> L-Glutamate + N-Succinyl-2-L-amino-6-oxoheptanedioate | cytosol | 2.6.1.17 | k141_17_44 or k141_25_100 or k141_43_136 or k141_7_110 | -
SDPDS: Succinyl-diaminopimelate desuccinylase | H2O + N-Succinyl-LL-2,6-diaminoheptanedioate -> LL-2,6-Diaminoheptanedioate + Succinate | cytosol | 3.5.1.18 | k141_28_34 | -
DAPE: Diaminopimelate epimerase | LL-2,6-Diaminoheptanedioate <-> Meso-2,6-Diaminoheptanedioate | cytosol | 5.1.1.7 | k141_8_9 | -
DAPDC: Diaminopimelate decarboxylase | Meso-2,6-Diaminoheptanedioate + H+ -> CO2 + L-Lysine | cytosol | 4.1.1.20 | k141_16_148 | -
LYSDC: Lysine decarboxylase | H+ + L-Lysine -> 1,5-Diaminopentane + CO2 | cytosol | 4.1.1.18 | k141_43_222 | -
THRA: Threonine aldolase | L-Threonine -> Acetaldehyde + Glycine | cytosol | 4.1.2.48, 4.1.2.5 | k141_17_21 or k141_43_94 | -
THRA2: L-allo-Threonine Aldolase | L-Allo-threonine -> Acetaldehyde + Glycine | cytosol | - | k141_17_21 or k141_43_94 | -